One subsystem of Cecum.out.p_ctg.gfa.seq.fa.len.circular.fa.120 (ParkinsonLab/ChickenGIT_modeling), a genome-scale metabolic model of an organism or community that the file does not name: 53 reactions and 7 genes.

- H+ + NADH + (2E)-Dodecenoyl-[acp] => NAD + Dodecanoyl-ACP in the cytosol. Dodecanoyl-[acyl-carrier protein]:malonyl-CoA C-acyltransferase(decarboxylating, oxoacyl- and enoyl-reducing) (EC 2.3.1.85, 2.3.1.86), encoded by Cecum_out_p_ctg_gfa_seq_fa_len_circular__190660_189896 or Cecum_out_p_ctg_gfa_seq_fa_len_circular__73314_72046. KEGG R04724; MetaNetX MNXR109080.
- H+ + Dodecanoyl-ACP + Malonyl-acyl-carrierprotein- => CO2 + 3-oxotetradecanoyl-acp + ACP in the cytosol. dodecanoyl-[acyl-carrier-protein]:malonyl-[acyl-carrier-protein] C-acyltransferase (decarboxylating) (EC 2.3.1.179, 2.3.1.41), encoded by Cecum_out_p_ctg_gfa_seq_fa_len_circular__195841_194612 or Cecum_out_p_ctg_gfa_seq_fa_len_circular__198476_197550 or Cecum_out_p_ctg_gfa_seq_fa_len_circular__73314_72046. KEGG R04726; MetaNetX MNXR109082.
- H2O + Dodecanoyl-ACP => H+ + ACP + ddca in the cytosol. Dodecanoyl-[acyl-carrier-protein] hydrolase (EC 3.1.2.21), encoded by Cecum_out_p_ctg_gfa_seq_fa_len_circular__1487018_1489249 or Cecum_out_p_ctg_gfa_seq_fa_len_circular__741189_743138. KEGG R04014; MetaNetX MNXR108591.
- (R)-3-Hydroxybutanoyl-[acyl-carrier protein] => H2O + But-2-enoyl-[acyl-carrier protein] in the cytosol. (3R)-3-Hydroxybutanoyl-[acyl-carrier-protein] hydro-lyase (EC 4.2.1.59, 4.2.1.58, 4.2.1.60, 4.2.1.61), no gene assigned. KEGG R04428; MetaNetX MNXR94886.
- H+ + NADH + But-2-enoyl-[acyl-carrier protein] => NAD + Butyryl-ACP in the cytosol. Butyryl-[acyl-carrier protein]:malonyl-CoA C-acyltransferase(decarboxylating, oxoacyl- and enoyl-reducing) (EC 2.3.1.85, 2.3.1.86), encoded by Cecum_out_p_ctg_gfa_seq_fa_len_circular__190660_189896 or Cecum_out_p_ctg_gfa_seq_fa_len_circular__73314_72046. KEGG R04429; MetaNetX MNXR108883.
- H+ + Butyryl-ACP + Malonyl-acyl-carrierprotein- => CO2 + 3-Oxohexanoyl-[acp] + ACP in the cytosol. butyryl-[acyl-carrier protein]:malonyl-[acyl-carrier-protein] C-acyltransferase (decarboxylating) (EC 2.3.1.179, 2.3.1.41), encoded by Cecum_out_p_ctg_gfa_seq_fa_len_circular__195841_194612 or Cecum_out_p_ctg_gfa_seq_fa_len_circular__198476_197550 or Cecum_out_p_ctg_gfa_seq_fa_len_circular__73314_72046. KEGG R04952; MetaNetX MNXR109245.
- H+ + NADPH + But-2-enoyl-[acyl-carrier protein] => NADP + Butyryl-ACP in the cytosol. Butyryl-[acyl-carrier protein]:malonyl-CoA C-acyltransferase(decarboxylating, oxoacyl- and enoyl-reducing and thioester-hydrolysing) (EC 1.3.1.39, 1.3.1.10), encoded by Cecum_out_p_ctg_gfa_seq_fa_len_circular__190657_189911. KEGG R04430; MetaNetX MNXR108884.
- (R)-3-Hydroxyacyl-[acyl-carrier protein] <=> H2O + But-2-enoyl-[acyl-carrier protein] in the cytosol. 3-hydroxyacyl-[acyl-carrier-protein] dehydratase (n-C4:0) (EC 4.2.1.59, 4.2.1.58, 4.2.1.60, 4.2.1.61), no gene assigned.
- D-3-Hydroxyhexanoyl-[acp] <=> H2O + (2E)-Hexenoyl-[acp] in the cytosol. (3R)-3-Hydroxybutanoyl-[acyl-carrier-protein] hydro-lyase (EC 2.3.1.85, 2.3.1.86), encoded by Cecum_out_p_ctg_gfa_seq_fa_len_circular__73314_72046. KEGG R04954; MetaNetX MNXR94887.
- H+ + NADH + (2E)-Hexenoyl-[acp] => NAD + Hexanoyl-ACP in the cytosol. Hexanoyl-[acyl-carrier protein]:malonyl-CoA C-acyltransferase(decarboxylating, oxoacyl- and enoyl-reducing) (EC 2.3.1.85, 2.3.1.86), encoded by Cecum_out_p_ctg_gfa_seq_fa_len_circular__190660_189896 or Cecum_out_p_ctg_gfa_seq_fa_len_circular__73314_72046. KEGG R04955; MetaNetX MNXR109246.
- H+ + Hexanoyl-ACP + Malonyl-acyl-carrierprotein- => CO2 + 3-oxooctanoyl-acp + ACP in the cytosol. hexanoyl-[acyl-carrier protein]:malonyl-[acyl-carrier-protein] C-acyltransferase (decarboxylating) (EC 2.3.1.179, 2.3.1.41), encoded by Cecum_out_p_ctg_gfa_seq_fa_len_circular__195841_194612 or Cecum_out_p_ctg_gfa_seq_fa_len_circular__198476_197550 or Cecum_out_p_ctg_gfa_seq_fa_len_circular__73314_72046. KEGG R04957; MetaNetX MNXR109248.
- H+ + NADPH + (2E)-Hexenoyl-[acp] => NADP + Hexanoyl-ACP in the cytosol. Hexanoyl-[acyl-carrier protein]:oxoacyl- and enoyl-reducing and thioester-hydrolysing) (EC 2.3.1.86, 2.3.1.85), encoded by Cecum_out_p_ctg_gfa_seq_fa_len_circular__190657_189911 or Cecum_out_p_ctg_gfa_seq_fa_len_circular__73314_72046. KEGG R04956; MetaNetX MNXR109247.
- R-3-hydroxypalmitoyl-acyl-carrierprotein- <=> H2O + (2E)-Hexadecenoyl-[acp] in the cytosol. (3R)-3-Hydroxypalmitoyl-[acyl-carrier-protein] hydro-lyase (EC 2.3.1.85, 2.3.1.86), encoded by Cecum_out_p_ctg_gfa_seq_fa_len_circular__73314_72046. KEGG R04544; MetaNetX MNXR94881.
- H+ + NADH + (2E)-Hexadecenoyl-[acp] => NAD + hexadecanoyl-acp in the cytosol. Hexadecanoyl-[acyl-carrier protein]:malonyl-CoA C-acyltransferase(decarboxylating, oxoacyl- and enoyl-reducing) (EC 2.3.1.85, 2.3.1.86), encoded by Cecum_out_p_ctg_gfa_seq_fa_len_circular__190660_189896 or Cecum_out_p_ctg_gfa_seq_fa_len_circular__73314_72046. KEGG R04969; MetaNetX MNXR109258.
- H+ + NADPH + (2E)-Hexadecenoyl-[acp] => NADP + hexadecanoyl-acp in the cytosol. Hexadecanoyl-[acyl-carrier protein:malonyl-CoA C-acyltransferase(decarboxylating, oxoacyl- and enoyl-reducing and thioester-hydrolysing) (EC 2.3.1.86, 2.3.1.85), encoded by Cecum_out_p_ctg_gfa_seq_fa_len_circular__190657_189911 or Cecum_out_p_ctg_gfa_seq_fa_len_circular__73314_72046. KEGG R04970; MetaNetX MNXR109259.
- H+ + NADH + (2E)-Hexadecenoyl-[acp] => NAD + Palmitoyl-ACP in the cytosol. trans hexadecenoyl-[acp] reductase (EC 1.3.1.9), encoded by Cecum_out_p_ctg_gfa_seq_fa_len_circular__190660_189896.
- H+ + NADPH + (2E)-Hexadecenoyl-[acp] <=> NADP + Palmitoyl-ACP in the cytosol. trans hexadecenoyl-[acp] reductase (NADPH, B-specific) (EC 1.3.1.10, 1.3.1.104, 1.3.1.39), encoded by Cecum_out_p_ctg_gfa_seq_fa_len_circular__190657_189911.
- (R)-3-Hydroxydecanoyl-[acyl-carrier protein] <=> H2O + (2E)-Decenoyl-[acp] in the cytosol. (3R)-3-Hydroxybutanoyl-[acyl-carrier-protein] hydro-lyase (EC 2.3.1.85, 2.3.1.86), encoded by Cecum_out_p_ctg_gfa_seq_fa_len_circular__73314_72046. KEGG R04535; MetaNetX MNXR94876.
- H+ + NADH + (2E)-Decenoyl-[acp] => NAD + Decanoyl-ACP in the cytosol. Decanoyl-[acyl-carrier protein]:malonyl-CoA C-acyltransferase(decarboxylating, oxoacyl- and enoyl-reducing) (EC 2.3.1.85, 2.3.1.86), encoded by Cecum_out_p_ctg_gfa_seq_fa_len_circular__190660_189896 or Cecum_out_p_ctg_gfa_seq_fa_len_circular__73314_72046. KEGG R04961; MetaNetX MNXR109252.
- H+ + Decanoyl-ACP + Malonyl-acyl-carrierprotein- => CO2 + 3-oxododecanoyl-acp + ACP in the cytosol. Decanoyl-[acyl-carrier protein]:malonyl-[acyl-carrier-protein] C-acyltransferase (decarboxylating) (EC 2.3.1.179, 2.3.1.41), encoded by Cecum_out_p_ctg_gfa_seq_fa_len_circular__195841_194612 or Cecum_out_p_ctg_gfa_seq_fa_len_circular__198476_197550 or Cecum_out_p_ctg_gfa_seq_fa_len_circular__73314_72046. KEGG R04963; MetaNetX MNXR109254.
- H2O + Decanoyl-ACP => H+ + ACP + Decanoate in the cytosol. fatty-acyl-ACP hydrolase (EC 3.1.2.14), no gene assigned. KEGG R08158; MetaNetX MNXR111735.
- H+ + NADPH + (2E)-Decenoyl-[acp] => NADP + Decanoyl-ACP in the cytosol. Decanoyl-[acyl-carrier protein]:malonyl-CoA C-acyltransferase(decarboxylating, oxoacyl- and enoyl-reducing and thioester-hydrolysing) (EC 2.3.1.86, 2.3.1.85), encoded by Cecum_out_p_ctg_gfa_seq_fa_len_circular__190657_189911 or Cecum_out_p_ctg_gfa_seq_fa_len_circular__73314_72046. KEGG R04962; MetaNetX MNXR109253.
- (R)-3-Hydroxyoctanoyl-[acyl-carrier protein] => H2O + (2E)-Octenoyl-[acp] in the cytosol. (3R)-3-Hydroxybutanoyl-[acyl-carrier-protein] hydro-lyase (EC 2.3.1.85, 2.3.1.86), encoded by Cecum_out_p_ctg_gfa_seq_fa_len_circular__73314_72046. KEGG R04537; MetaNetX MNXR94888.
- H+ + NADH + (2E)-Octenoyl-[acp] => NAD + Octanoyl-ACP in the cytosol. Octanoyl-[acyl-carrier protein]:malonyl-CoA C-acyltransferase(decarboxylating, oxoacyl- and enoyl-reducing) (EC 2.3.1.85, 2.3.1.86), encoded by Cecum_out_p_ctg_gfa_seq_fa_len_circular__190660_189896 or Cecum_out_p_ctg_gfa_seq_fa_len_circular__73314_72046. KEGG R04958; MetaNetX MNXR109249.
- H+ + Octanoyl-ACP + Malonyl-acyl-carrierprotein- => CO2 + 3-oxodecanoyl-acp + ACP in the cytosol. Octanoyl-[acyl-carrier protein]:malonyl-[acyl-carrier-protein] C-acyltransferase (decarboxylating) (EC 2.3.1.179, 2.3.1.41), encoded by Cecum_out_p_ctg_gfa_seq_fa_len_circular__195841_194612 or Cecum_out_p_ctg_gfa_seq_fa_len_circular__198476_197550 or Cecum_out_p_ctg_gfa_seq_fa_len_circular__73314_72046. KEGG R04960; MetaNetX MNXR109251.
- H2O + Octanoyl-ACP => H+ + ACP + octanoate in the cytosol. fatty-acyl-ACP hydrolase (EC 3.1.2.14), no gene assigned. KEGG R08157; MetaNetX MNXR111734.
- H+ + NADPH + (2E)-Octenoyl-[acp] => NADP + Octanoyl-ACP in the cytosol. Octanoyl-[acyl-carrier protein]:malonyl-CoA C-acyltransferase(decarboxylating, oxoacyl- and enoyl-reducing and thioester-hydrolysing) (EC 2.3.1.86, 2.3.1.85), encoded by Cecum_out_p_ctg_gfa_seq_fa_len_circular__190657_189911 or Cecum_out_p_ctg_gfa_seq_fa_len_circular__73314_72046. KEGG R04959; MetaNetX MNXR109250.
- HMA <=> H2O + (2E)-Tetradecenoyl-[acp] in the cytosol. (3R)-3-Hydroxypalmitoyl-[acyl-carrier-protein] hydro-lyase (EC 2.3.1.85, 2.3.1.86), encoded by Cecum_out_p_ctg_gfa_seq_fa_len_circular__73314_72046. KEGG R04568; MetaNetX MNXR94879.
- H+ + NADH + (2E)-Tetradecenoyl-[acp] => NAD + Myristoyl-ACP in the cytosol. Tetradecanoyl-[acyl-carrier protein]:malonyl-CoA C-acyltransferase(decarboxylating, oxoacyl- and enoyl-reducing) (EC 2.3.1.85, 2.3.1.86), encoded by Cecum_out_p_ctg_gfa_seq_fa_len_circular__190660_189896 or Cecum_out_p_ctg_gfa_seq_fa_len_circular__73314_72046. KEGG R04966; MetaNetX MNXR109255.
- H+ + Myristoyl-ACP + Malonyl-acyl-carrierprotein- => CO2 + 3-oxohexadecanoyl-acp + ACP in the cytosol. Tetradecanoyl-[acyl-carrier protein]:malonyl-[acyl-carrier-protein] C-acyltransferase (decarboxylating) (EC 2.3.1.179, 2.3.1.41), encoded by Cecum_out_p_ctg_gfa_seq_fa_len_circular__195841_194612 or Cecum_out_p_ctg_gfa_seq_fa_len_circular__198476_197550 or Cecum_out_p_ctg_gfa_seq_fa_len_circular__73314_72046. KEGG R04968; MetaNetX MNXR109257.
- H2O + Myristoyl-ACP => H+ + ACP + Myristic acid in the cytosol. fatty-acyl-ACP hydrolase (EC 3.1.2.14), no gene assigned. KEGG R08159; MetaNetX MNXR111736.
- H+ + NADPH + (2E)-Tetradecenoyl-[acp] => NADP + Myristoyl-ACP in the cytosol. Tetradecanoyl-[acyl-carrier protein]:malonyl-CoA C-acyltransferase(decarboxylating, oxoacyl- and enoyl-reducing and thioester-hydrolysing) (EC 2.3.1.86, 2.3.1.85), encoded by Cecum_out_p_ctg_gfa_seq_fa_len_circular__190657_189911 or Cecum_out_p_ctg_gfa_seq_fa_len_circular__73314_72046. KEGG R04967; MetaNetX MNXR109256.
- H+ + Malonyl-acyl-carrierprotein- + Acetyl-ACP => CO2 + Acetoacetyl-ACP + ACP in the cytosol. Acyl-[acyl-carrier-protein]:malonyl-[acyl-carrier-protein] C-acyltransferase (decarboxylating) (EC 2.3.1.179, 2.3.1.41), encoded by Cecum_out_p_ctg_gfa_seq_fa_len_circular__195841_194612 or Cecum_out_p_ctg_gfa_seq_fa_len_circular__198476_197550 or Cecum_out_p_ctg_gfa_seq_fa_len_circular__73314_72046. KEGG R04355; MetaNetX MNXR100912.
- H+ + NADPH + (2E)-Dodecenoyl-[acp] => NADP + Dodecanoyl-ACP in the cytosol. Dodecanoyl-[acyl-carrier protein]: malonyl-CoA C-acyltransferase(decarboxylating, oxoacyl- and enoyl-reducing and thioester-hydrolysing) (EC 2.3.1.86, 2.3.1.85), encoded by Cecum_out_p_ctg_gfa_seq_fa_len_circular__190657_189911 or Cecum_out_p_ctg_gfa_seq_fa_len_circular__73314_72046. KEGG R04725; MetaNetX MNXR109081.
- H+ + NADH + trans-2,3-Dehydroacyl-[acyl-carrier protein] => NAD + Acyl-[acyl-carrier protein] in the cytosol. acyl-[acyl-carrier-protein]:NAD+ oxidoreductase (EC 1.3.1.9), encoded by Cecum_out_p_ctg_gfa_seq_fa_len_circular__190660_189896. KEGG R01403; MetaNetX MNXR106970.
- H+ + NADPH + trans-2,3-Dehydroacyl-[acyl-carrier protein] => NADP + Acyl-[acyl-carrier protein] in the cytosol. Acyl-[acyl-carrier protein]:NADP+ oxidoreductase (A-specific) (EC 1.3.1.10, 1.3.1.104, 1.3.1.39), encoded by Cecum_out_p_ctg_gfa_seq_fa_len_circular__190657_189911. KEGG R01404; MetaNetX MNXR106971.
- R-3-hydroxypalmitoyl-acyl-carrierprotein- <=> H2O + 2-Hexadecenoyl-[acyl-carrier protein] in the cytosol. (3R)-3-Hydroxypalmitoyl-[acyl-carrier protein] hydro-lyase (EC 4.2.1.59, 4.2.1.58, 4.2.1.60, 4.2.1.61), no gene assigned.
- H+ + NADH + (2E)-Octadecenoyl-[acp] => NAD + Stearoyl-[acyl-carrier protein] in the cytosol. rxn07579 (EC 1.3.1.9), encoded by Cecum_out_p_ctg_gfa_seq_fa_len_circular__190660_189896. KEGG R07765; MetaNetX MNXR111353.
- H2O + Stearoyl-[acyl-carrier protein] => H+ + ACP + ocdca in the cytosol. RXN-9548 (EC 3.1.2.14), no gene assigned.
- (R)-3-hydroxy-cis-dodec-5-enoyl-[acyl-carrier protein] => H2O + trans-3-cis-5-dodecenoyl-[acyl-carrier protein] in the cytosol. 3-hydroxyacyl-[acyl-carrier-protein] dehydratase (n-C12:1) (EC 4.2.1.59, 4.2.1.58, 4.2.1.60, 4.2.1.61), no gene assigned.
- H+ + NADH + trans-3-cis-5-dodecenoyl-[acyl-carrier protein] <=> NAD + cis-dodec-5-enoyl-[acyl-carrier protein] in the cytosol. enoyl-[acyl-carrier-protein] reductase (NADH) (n-C12:1) (EC 1.3.1.9), encoded by Cecum_out_p_ctg_gfa_seq_fa_len_circular__190660_189896.
- H+ + NADPH + trans-3-cis-5-dodecenoyl-[acyl-carrier protein] <=> NADP + cis-dodec-5-enoyl-[acyl-carrier protein] in the cytosol. enoyl-[acyl-carrier-protein] reductase (NADPH) (n-C12:1) (EC 1.3.1.39, 1.3.1.10), encoded by Cecum_out_p_ctg_gfa_seq_fa_len_circular__190657_189911.
- (R)-3-hydroxy-cis-myristol-7-eoyl-[acyl-carrier protein] => H2O + trans-3-cis-7-myristoleoyl-[acyl-carrier protein] in the cytosol. 3-hydroxyacyl-[acyl-carrier-protein] dehydratase (n-C14:1) (EC 4.2.1.59, 4.2.1.58, 4.2.1.60, 4.2.1.61), no gene assigned.
- H+ + NADH + trans-3-cis-7-myristoleoyl-[acyl-carrier protein] <=> NAD + Tetradecenoyl-ACP in the cytosol. enoyl-[acyl-carrier-protein] reductase (NADH) (n-C14:1) (EC 1.3.1.9), encoded by Cecum_out_p_ctg_gfa_seq_fa_len_circular__190660_189896.
- H+ + NADPH + trans-3-cis-7-myristoleoyl-[acyl-carrier protein] <=> NADP + Tetradecenoyl-ACP in the cytosol. enoyl-[acyl-carrier-protein] reductase (NADPH) (n-C14:1) (EC 1.3.1.39, 1.3.1.10), encoded by Cecum_out_p_ctg_gfa_seq_fa_len_circular__190657_189911.
- (R)-3-hydroxy-cis-palm-9-eoyl-[acyl-carrier protein] => H2O + trans-3-cis-9-palmitoleoyl-[acyl-carrier protein] in the cytosol. 3-hydroxyacyl-[acyl-carrier-protein] dehydratase (n-C16:1) (EC 4.2.1.59, 4.2.1.58, 4.2.1.60, 4.2.1.61), no gene assigned.
- H+ + NADH + trans-3-cis-9-palmitoleoyl-[acyl-carrier protein] <=> NAD + Hexadecenoyl-ACP in the cytosol. enoyl-[acyl-carrier-protein] reductase (NADH) (n-C16:1) (EC 1.3.1.9), encoded by Cecum_out_p_ctg_gfa_seq_fa_len_circular__190660_189896.
- H+ + NADPH + trans-3-cis-9-palmitoleoyl-[acyl-carrier protein] <=> NADP + Hexadecenoyl-ACP in the cytosol. enoyl-[acyl-carrier-protein] reductase (NADPH) (n-C16:1) (EC 1.3.1.39, 1.3.1.10), encoded by Cecum_out_p_ctg_gfa_seq_fa_len_circular__190657_189911.
- R-3-Hydroxyoctadecanoyl-acyl-carrierprotein- => H2O + trans-octadec-2-enoyl-[acyl-carrier protein] in the cytosol. 3-hydroxyacyl-[acyl-carrier-protein] dehydratase (n-C18:0) (EC 4.2.1.59, 4.2.1.58, 4.2.1.60, 4.2.1.61), no gene assigned. KEGG R07764; MetaNetX MNXR94883.
- (R)-3-hydroxy-cis-vacc-11-enoyl-[acyl-carrier protein] => H2O + trans-3-cis-11-vacceoyl-[acyl-carrier protein] in the cytosol. 3-hydroxyacyl-[acyl-carrier-protein] dehydratase (n-C18:1) (EC 4.2.1.59, 4.2.1.58, 4.2.1.60, 4.2.1.61), no gene assigned.
- H+ + NADH + trans-3-cis-11-vacceoyl-[acyl-carrier protein] <=> NAD + Octadecenoyl-ACP in the cytosol. enoyl-[acyl-carrier-protein] reductase (NADH) (n-C18:1) (EC 1.3.1.9), encoded by Cecum_out_p_ctg_gfa_seq_fa_len_circular__190660_189896.
- H+ + NADPH + trans-3-cis-11-vacceoyl-[acyl-carrier protein] <=> NADP + Octadecenoyl-ACP in the cytosol. enoyl-[acyl-carrier-protein] reductase (NADPH) (n-C18:1) (EC 1.3.1.39, 1.3.1.10), encoded by Cecum_out_p_ctg_gfa_seq_fa_len_circular__190657_189911.
- H2O + Octadecanoyl-ACP => H+ + ACP + ocdca in the cytosol. fatty-acyl-ACP hydrolase (EC 3.1.2.14), no gene assigned.

Genes: Cecum_out_p_ctg_gfa_seq_fa_len_circular__190660_189896, Cecum_out_p_ctg_gfa_seq_fa_len_circular__73314_72046, Cecum_out_p_ctg_gfa_seq_fa_len_circular__195841_194612, Cecum_out_p_ctg_gfa_seq_fa_len_circular__198476_197550, Cecum_out_p_ctg_gfa_seq_fa_len_circular__190657_189911, Cecum_out_p_ctg_gfa_seq_fa_len_circular__1487018_1489249, Cecum_out_p_ctg_gfa_seq_fa_len_circular__741189_743138

Subsystem: odd iso-branched-chain fatty acid biosynthesis